kegg:Metabolic pathways in Escherichia coli K-12 (part 2 of 2)
Subsystem of Escherichia coli str. K-12 substr. MG1655 merged with RP_model_1_1 (brsynth/rptools), a genome-scale metabolic model of Escherichia coli K-12. It holds 483 reactions and 438 genes.
The model file names no subsystems; reactions are grouped by the subsystem or pathway that their identifiers have in BiGG, VMH, KEGG or MetaCyc, so a group may be only a fragment of its pathway.

reaction | equation | compartment | EC | gene rule | PMID
RB5E8DBD | H2O + phenylacetaldehyde + NAD(+) -> 2 H(+) + NADH + phenylacetate | cytoplasm | 1.2.1.39, 1.2.1.5 | FEAB_ECOLI | -
RCB88A99D | 4-phospho-D-erythronate + NAD(+) <-> H(+) + NADH + (R)-3-hydroxy-2-oxo-4-phosphonooxybutanoate | cytoplasm | 1.1.1.290 | PDXB_ECOLI | -
RD7E92D69 | 3-phospho-D-glycerate + NAD(+) -> H(+) + NADH + 3-phosphonooxypyruvate | cytoplasm | 1.1.1.95 | SERA_ECOLI | -
RE0DA8F34 | D-mannonate + NAD(+) <-> H(+) + NADH + D-fructuronate | cytoplasm | 1.1.1.57 | UXUB_ECOLI | -
RFFC1C4CC | D-fructuronate <-> D-glucuronate | cytoplasm | 5.3.1.12 | UXAC_ECOLI | -
REF2EC274 | D-glycerate + NAD(+) <-> H(+) + NADH + 2-hydroxy-3-oxopropanoate | cytoplasm | 1.1.1.60 | GARR_ECOLI or GLXR_ECOLI | -
R987F2BD6 | 3-hydroxypyruvate <-> 2-hydroxy-3-oxopropanoate | cytoplasm | 5.3.1.22 | HYI_ECOLI | -
RF8D2DD68 | NAD(+) + glycerol -> H(+) + NADH + dihydroxyacetone | cytoplasm | 1.1.1.6 | GLDA_ECOLI | -
RF9FACACB | H2O + UDP-alpha-D-glucose + 2 NAD(+) -> 3 H(+) + 2 NADH + UDP-alpha-D-glucuronate | cytoplasm | 1.1.1.22 | UDG_ECOLI | -
R166F3A71 | (1S,2R)-1-C-(indol-3-yl)glycerol 3-phosphate -> indole + D-glyceraldehyde 3-phosphate | cytoplasm | 4.1.2.8, 4.2.1.20 | TRPA_ECOLI and TRPB_ECOLI | -
R780105C | D-arabinose 5-phosphate + H2O + phosphoenolpyruvate -> 8-phospho-3-deoxy-D-manno-oct-2-ulosonic acid + phosphate | cytoplasm | 2.5.1.54, 2.5.1.55, 4.1.2.16 | KDSA_ECOLI | -
RC7A7E1AB | 8-phospho-3-deoxy-D-manno-oct-2-ulosonic acid + H2O -> phosphate + 3-deoxy-D-manno-octulosonate | cytoplasm | 3.1.3.45 | KDSC_ECOLI | -
RB4AF9CEA | CTP + 3-deoxy-D-manno-octulosonate -> diphosphate + CMP-3-deoxy-beta-D-manno-octulosonate | cytoplasm | 2.7.7.38 | KDSB_ECOLI | -
R9BD4A19A | lipid IVA + CMP-3-deoxy-beta-D-manno-octulosonate -> H(+) + alpha-Kdo-(2->6)-lipid IVA + CMP | cytoplasm | 2.4.99.12 | KDTA_ECOLI | -
RECDFC12C | alpha-Kdo-(2->6)-lipid IVA + CMP-3-deoxy-beta-D-manno-octulosonate -> H(+) + CMP + alpha-Kdo-(2->4)-alpha-Kdo-(2->6)-lipid IVA | cytoplasm | 2.4.99.13 | KDTA_ECOLI | -
RC978DBA | H(+) + ADP + phosphoenolpyruvate -> pyruvate + ATP | cytoplasm | 2.7.1.40 | KPYK1_ECOLI or KPYK2_ECOLI | -
RD3DAA704 | 2-phospho-D-glycerate <-> H2O + phosphoenolpyruvate | cytoplasm | 4.2.1.11 | ENO_ECOLI | -
RE9BEE912 | CO2 + H2O + phosphoenolpyruvate -> H(+) + oxaloacetate + phosphate | cytoplasm | 4.1.1.31 | CAPP_ECOLI | -
RF07C7ED | H(+) + oxaloacetate -> CO2 + pyruvate | cytoplasm | 1.1.1.38, 1.1.1.40, 4.1.1.3 | ALKH_ECOLI | -
R1F73F81 | 4-phospho-L-aspartate + ADP <-> ATP + L-aspartate | cytoplasm | 2.7.2.4 | AK1H_ECOLI or AK2H_ECOLI or AK3_ECOLI | -
R2FD92936 | ATP + L-aspartate + 5-amino-1-(5-phospho-D-ribosyl)imidazole-4-carboxylate -> 2 H(+) + (2S)-2-[5-amino-1-(5-phospho-beta-D-ribosyl)imidazole-4-carboxamido]succinate + ADP + phosphate | cytoplasm | 6.3.2.6 | PUR7_ECOLI | -
R93B51B78 | 5-amino-1-(5-phospho-D-ribosyl)imidazole-4-carboxamide + fumarate <-> (2S)-2-[5-amino-1-(5-phospho-beta-D-ribosyl)imidazole-4-carboxamido]succinate | cytoplasm | 4.3.2.2 | PUR8_ECOLI | -
R7D04639E | H(+) + L-aspartate -> CO2 + beta-alanine | cytoplasm | 4.1.1.11, 4.1.1.15 | PAND_ECOLI | -
R8C012C2B | H2O + ATP + L-glutamine + L-aspartate -> H(+) + diphosphate + AMP + L-asparagine + L-glutamate | cytoplasm | 6.3.5.4 | ASNB_ECOLI | -
R90B66DB3 | L-aspartate -> NH4(+) + fumarate | cytoplasm | 4.3.1.1 | ASPA_ECOLI | -
RED78552D | H2O + fumarate <-> (S)-malate | cytoplasm | 4.2.1.2 | FUMA_ECOLI or FUMB_ECOLI or FUMC_ECOLI | -
RE5F51FCF | O2 + L-aspartate -> H2O2 + iminosuccinate | cytoplasm | 1.4.3.16 | NADB_ECOLI | -
R499438FB | UTP + H2O + ATP + L-glutamine -> 2 H(+) + CTP + ADP + L-glutamate + phosphate | cytoplasm | 6.3.4.2 | PYRG_ECOLI | -
R3B0400F0 | CDP + ATP <-> CTP + ADP | cytoplasm | 2.7.4.6 | KAD_ECOLI or NDK_ECOLI | -
RA8B728FF | (R)-4'-phosphopantothenate + L-cysteine + CTP -> H(+) + diphosphate + CMP + N-[(R)-4-phosphopantothenoyl]-L-cysteine | cytoplasm | 6.3.2.5 | COABC_ECOLI | -
R92F9F7E1 | H(+) + N-[(R)-4-phosphopantothenoyl]-L-cysteine -> CO2 + pantetheine 4'-phosphate | cytoplasm | 4.1.1.36 | COABC_ECOLI | -
R945D99D8 | H(+) + ATP + pantetheine 4'-phosphate -> diphosphate + 3'-dephospho-CoA | cytoplasm | 2.7.7.3 | COAD_ECOLI | -
R2C8CA8CB | ATP + 3'-dephospho-CoA -> H(+) + CoA + ADP | cytoplasm | 2.7.1.24 | COAE_ECOLI | -
R5B92E7BD | 5-[(5-phospho-1-deoxy-D-ribulos-1-ylimino)methylamino]-1-(5-phospho-beta-D-ribosyl)imidazole-4-carboxamide + L-glutamine -> H(+) + D-erythro-1-(imidazol-4-yl)glycerol 3-phosphate + 5-amino-1-(5-phospho-D-ribosyl)imidazole-4-carboxamide + L-glutamate | cytoplasm | 2.4.2.-, 4.1.3.- | HIS5_ECOLI and HIS6_ECOLI | -
R95E42B97 | D-erythro-1-(imidazol-4-yl)glycerol 3-phosphate -> 3-(imidazol-4-yl)-2-oxopropyl phosphate + H2O | cytoplasm | 4.2.1.19 | HIS7_ECOLI | -
R7386BAB0 | H2O + 2 ATP + L-glutamine + hydrogencarbonate -> 2 H(+) + carbamoyl phosphate + 2 ADP + L-glutamate + phosphate | cytoplasm | 6.3.5.5 | CARA_ECOLI and CARB_ECOLI | -
R8769B3B2 | D-fructose 6-phosphate + L-glutamine -> D-glucosamine 6-phosphate + L-glutamate | cytoplasm | 2.6.1.16 | GLMS_ECOLI | -
RB731764F | D-glucosamine 6-phosphate <-> alpha-D-glucosamine 1-phosphate | cytoplasm | 5.4.2.10 | GLMM_ECOLI | -
RA2C13992 | ATP + L-glutamine + tRNA(Gln) -> diphosphate + AMP + Gln-tRNA(Gln) | cytoplasm | 6.1.1.18 | SYQ_ECOLI | -
RC63EFB16 | H2O + L-glutamine + 5-phospho-alpha-D-ribose 1-diphosphate -> diphosphate + L-glutamate + 5-phospho-beta-D-ribosylaminium(1-) | cytoplasm | 2.4.2.14 | PUR1_ECOLI | -
R86D6FB41 | D-ribulose 5-phosphate -> H(+) + 2-hydroxy-3-oxobutyl phosphate + formate | cytoplasm | 4.1.99.12 | RIBB_ECOLI | -
R8AFA63BD | 2-hydroxy-3-oxobutyl phosphate + 5-amino-6-(D-ribitylamino)uracil -> H(+) + 6,7-dimethyl-8-(1-D-ribityl)lumazine + 2 H2O + phosphate | cytoplasm | 2.5.1.78, 2.5.1.9 | RISA_ECOLI | -
RAFD42FFA | H(+) + 2 6,7-dimethyl-8-(1-D-ribityl)lumazine -> riboflavin + 5-amino-6-(D-ribitylamino)uracil | cytoplasm | 2.5.1.9 | RISB_ECOLI | -
R48477E9B | 2 H(+) + riboflavin + NADPH -> reduced riboflavin + NADP(+) | cytoplasm | 1.5.1.30, 1.5.1.41 | (CYSI_ECOLI and CYSJ_ECOLI) or FRE_ECOLI | -
R6828AD40 | riboflavin + ATP -> H(+) + FMN + ADP | cytoplasm | 2.7.1.26 | RIBF_ECOLI | -
R5059428E | 2 H(+) + NADH + FMN -> FMNH2 + NAD(+) | cytoplasm | 1.5.1.-, 1.5.1.36, 1.5.1.39, 1.5.1.41, 1.5.1.42 | FRE_ECOLI or SSUE_ECOLI | -
R77CA67D2 | 2 H(+) + FMN + NADPH -> FMNH2 + NADP(+) | cytoplasm | 1.5.1.-, 1.5.1.38, 1.5.1.39 | (CYSI_ECOLI and CYSJ_ECOLI) or FRE_ECOLI or SSUE_ECOLI | -
RBB942DF5 | H(+) + FMN + ATP -> diphosphate + FAD | cytoplasm | 2.7.7.2 | RIBF_ECOLI | -
RB9379AE8 | 2 H(+) + NADH + riboflavin -> reduced riboflavin + NAD(+) | cytoplasm | 1.5.1.36, 1.5.1.41 | FRE_ECOLI | -
RA9375844 | D-arabinose 5-phosphate <-> D-ribulose 5-phosphate | cytoplasm | 5.3.1.13 | GUTQ_ECOLI or KDSD_ECOLI | -
R6EA419E5 | H(+) + (R)-3-Hydroxydecanoyl-[acyl-carrier protein] -> H2O + trans-Dec-2-enoyl-[acp] | cytoplasm | 2.3.1.-, 2.3.1.85, 2.3.1.86, 4.2.1.58, 4.2.1.59, 4.2.1.60, 4.2.1.61 | FABA_ECOLI or FABZ_ECOLI | -
R544CE7D3 | H(+) + trans-Dec-2-enoyl-[acp] + NADPH -> decanoyl-[acyl-carrier protein] + NADP(+) | cytoplasm | 1.3.1.10, 1.3.1.104, 1.3.1.39, 2.3.1.85, 2.3.1.86 | FABI_ECOLI | -
R67DB0EF2 | H(+) + decanoyl-[acyl-carrier protein] + carboxyacetyl-[acyl-carrier protein] -> CO2 + 3-Oxododecanoyl-[acp] + holo-[acyl-carrier protein] | cytoplasm | 2.3.1.-, 2.3.1.179, 2.3.1.180, 2.3.1.41, 2.3.1.85, 2.3.1.86 | FABB_ECOLI or FABF_ECOLI | -
RBD7D7176 | decanoyl-[acyl-carrier protein] + H2O -> H(+) + decanoate + holo-[acyl-carrier protein] | cytoplasm | 3.1.2.14, 3.1.2.21 | ACPH_ECOLI | -
RE3B7A86D | H(+) + NADH + trans-Dec-2-enoyl-[acp] -> decanoyl-[acyl-carrier protein] + NAD(+) | cytoplasm | 1.3.1.9, 2.3.1.-, 2.3.1.86 | FABI_ECOLI | -
R4346518 | ATP + shikimate -> H(+) + 3-phosphoshikimate + ADP | cytoplasm | 2.7.1.71 | AROK_ECOLI or AROL_ECOLI | -
R4A167AA5 | H2O + L-cystathionine -> L-homocysteine + NH4(+) + pyruvate | cytoplasm | 4.4.1.8 | MALY_ECOLI or METC_ECOLI | -
RE3CAD578 | ATP + L-homoserine -> H(+) + O-phosphonato-L-homoserine(2-) + ADP | cytoplasm | 2.7.1.39 | KHSE_ECOLI | -
RF3AD9ECA | O-phosphonato-L-homoserine(2-) + H2O -> L-threonine + phosphate | cytoplasm | 4.2.3.1 | THRC_ECOLI | -
R1E93863E | L-threonine -> glycine + acetaldehyde | cytoplasm | 4.1.2.48, 4.1.2.5 | GLYA_ECOLI or LTAE_ECOLI | -
R32A68C5A | L-threonine -> NH4(+) + 2-oxobutanoate | cytoplasm | 4.3.1.19 | ILVA_ECOLI or SDHL_ECOLI or SDHM_ECOLI or TDCB_ECOLI | -
R7A47DD78 | H(+) + HMA -> H2O + trans-Tetradec-2-enoyl-[acp] | cytoplasm | 2.3.1.-, 2.3.1.85, 2.3.1.86, 4.2.1.59, 4.2.1.61 | FABA_ECOLI or FABZ_ECOLI | -
R5B4DBC17 | H(+) + trans-Tetradec-2-enoyl-[acp] + NADPH -> NADP(+) + myristoyl-[acyl-carrier protein] | cytoplasm | 1.3.1.10, 1.3.1.104, 1.3.1.39, 2.3.1.85, 2.3.1.86 | FABI_ECOLI | -
R245A2D6E | H2O + myristoyl-[acyl-carrier protein] -> H(+) + tetradecanoate + holo-[acyl-carrier protein] | cytoplasm | 3.1.2.14 | ACPH_ECOLI | -
R9BC76DE6 | H(+) + carboxyacetyl-[acyl-carrier protein] + myristoyl-[acyl-carrier protein] -> CO2 + 3-oxopalmitoyl-[acyl-carrier protein] + holo-[acyl-carrier protein] | cytoplasm | 2.3.1.-, 2.3.1.179, 2.3.1.180, 2.3.1.41, 2.3.1.85, 2.3.1.86 | FABB_ECOLI or FABF_ECOLI | -
REAA9DA9 | dodecanoyl-(Kdo)2-lipid IVA + myristoyl-[acyl-carrier protein] -> holo-[acyl-carrier protein] + alpha-Kdo-(2->4)-alpha-Kdo-(2->6)-lipid A | cytoplasm | 2.3.1.243 | LPXM_ECOLI | -
R9E4EFC88 | H(+) + NADH + trans-Tetradec-2-enoyl-[acp] -> myristoyl-[acyl-carrier protein] + NAD(+) | cytoplasm | 1.3.1.9, 2.3.1.-, 2.3.1.86 | FABI_ECOLI | -
RE8647B4D | UDP-3-O-(3-hydroxytetradecanoyl)-D-glucosamine + HMA -> UDP-2-N,3-O-bis[(3R)-3-hydroxytetradecanoyl]-alpha-D-glucosamine + holo-[acyl-carrier protein] | cytoplasm | 2.3.1.191 | LPXD_ECOLI | -
R7BD533D | UDP-2-N,3-O-bis[(3R)-3-hydroxytetradecanoyl]-alpha-D-glucosamine + 2-N,3-O-bis(3-hydroxytetradecanoyl)-alpha-D-glucosaminyl 1-phosphate -> H(+) + lipid A disaccharide + UDP | cytoplasm | 2.4.1.182 | LPXB_ECOLI | -
RB7FA9E25 | lipid A disaccharide + ATP -> H(+) + lipid IVA + ADP | cytoplasm | 2.7.1.130 | LPXK_ECOLI | -
RA0D0EA4F | UDP-2-N,3-O-bis[(3R)-3-hydroxytetradecanoyl]-alpha-D-glucosamine + H2O -> 2 H(+) + 2-N,3-O-bis(3-hydroxytetradecanoyl)-alpha-D-glucosaminyl 1-phosphate + UMP | cytoplasm | 3.6.1.54 | LPXH_ECOLI | -
R28BF4A7E | UDP + ADP <-> ATP + UMP | cytoplasm | 2.7.4.14, 2.7.4.22, 2.7.4.4 | KCY_ECOLI or PYRH_ECOLI | -
REC019EC7 | H(+) + NADH + trans-Hex-2-enoyl-[acp] -> Hexanoyl-[acp] + NAD(+) | cytoplasm | 1.3.1.9, 2.3.1.-, 2.3.1.86 | FABI_ECOLI | -
RC196FD81 | isocitrate -> succinate + glyoxylate | cytoplasm | 4.1.3.1 | ACEA_ECOLI | -
R2B9950D1 | H(+) + NADH + glyoxylate -> glycolate + NAD(+) | cytoplasm | 1.1.1.26, 1.1.1.29, 1.1.1.79 | GHRA_ECOLI or GHRB_ECOLI | -
R8D02E99E | H(+) + NADPH + glyoxylate -> glycolate + NADP(+) | cytoplasm | 1.1.1.79 | GHRA_ECOLI or GHRB_ECOLI | -
RABC253CB | H(+) + 2 glyoxylate -> CO2 + 2-hydroxy-3-oxopropanoate | cytoplasm | 4.1.1.47 | GCL_ECOLI | -
RE61E8AA5 | UDP-N-acetyl-alpha-D-glucosamine <-> UDP-N-acetyl-D-mannosamine | cytoplasm | 5.1.3.14 | WECB_ECOLI | -
R186CDF18 | D-tagaturonate <-> D-galactupyranuronate | cytoplasm | 5.3.1.12 | UXAC_ECOLI | -
R1872D5AE | ethanolamine -> NH4(+) + acetaldehyde | cytoplasm | 4.3.1.7 | EUTB_ECOLI and EUTC_ECOLI | -
R1C260C6A | diphosphate + orotidine 5'-phosphate(3-) <-> orotate + 5-phospho-alpha-D-ribose 1-diphosphate | cytoplasm | 2.4.2.10 | PYRE_ECOLI | -
R36C11FB5 | guanine + 5-phospho-alpha-D-ribose 1-diphosphate -> diphosphate + GMP | cytoplasm | 2.4.2.22, 2.4.2.7, 2.4.2.8 | HPRT_ECOLI or XGPT_ECOLI | -
R455A49C3 | GMP + ATP <-> GDP + ADP | cytoplasm | 2.7.4.8 | KGUA_ECOLI | -
RA22B3905 | GMP + H2O -> guanosine + phosphate | cytoplasm | 3.1.3.5 | SURE_ECOLI | -
R552B9837 | guanine + alpha-D-ribose 1-phosphate <-> guanosine + phosphate | cytoplasm | 2.4.2.1, 2.4.2.15 | DEOD_ECOLI or XAPA_ECOLI | -
RE96CC037 | uracil + 5-phospho-alpha-D-ribose 1-diphosphate -> diphosphate + UMP | cytoplasm | 2.4.2.9 | UPP_ECOLI | -
R1CA49BF6 | dTDP + ADP <-> dTMP + ATP | cytoplasm | 2.7.4.12, 2.7.4.13, 2.7.4.9 | KTHY_ECOLI | -
R717DC0DD | H2O + dTMP -> thymidine + phosphate | cytoplasm | 3.1.3.35, 3.1.3.5, 3.1.3.89 | 5DNU_ECOLI or SURE_ECOLI or YJJG_ECOLI | -
R3FBBF52 | ATP + thymidine -> H(+) + dTMP + ADP | cytoplasm | 2.7.1.145, 2.7.1.21 | KITH_ECOLI | -
RFC97B382 | 2-deoxy-D-ribose 1-phosphate + thymine <-> thymidine + phosphate | cytoplasm | 2.4.2.2, 2.4.2.3, 2.4.2.4 | TYPH_ECOLI | -
R23F70CD | CoA + 2-succinatobenzoate + ATP -> diphosphate + 2-succinylbenzoyl-CoA + AMP | cytoplasm | 6.2.1.26 | MENE_ECOLI | -
R26362FF0 | H(+) + ADP + thioredoxin -> thioredoxin disulfide + H2O + dADP | cytoplasm | 1.17.4.1 | (RIR1_ECOLI and RIR2_ECOLI and THIO2_ECOLI) or (RIR1_ECOLI and RIR2_ECOLI and THIO_ECOLI) | -
R4DB57A1 | dATP + ADP <-> ATP + dADP | cytoplasm | 2.7.4.6 | KAD_ECOLI or NDK_ECOLI | -
RD1F58F26 | dADP + ADP <-> ATP + dAMP | cytoplasm | 2.7.4.11, 2.7.4.13, 2.7.4.3 | KAD_ECOLI | -
R797FEAF7 | H2O + dAMP -> 2'-deoxyadenosine + phosphate | cytoplasm | 3.1.3.5, 3.1.3.89 | 5DNU_ECOLI or SURE_ECOLI | -
R27F05BF6 | H2O + dCTP -> H(+) + diphosphate + dCMP | cytoplasm | 3.6.1.12, 3.6.1.65, 3.6.1.9 | MAZG_ECOLI or NUDG_ECOLI or NUDI_ECOLI | -
R27FD2E39 | L-arabinose <-> L-ribulose | cytoplasm | 5.3.1.4 | ARAA_ECOLI | -
R23491995 | ATP + L-ribulose -> H(+) + ADP + L-ribulose 5-phosphate | cytoplasm | 2.7.1.16 | ARAB_ECOLI | -
R28766662 | AMP + ATP <-> 2 ADP | cytoplasm | 2.7.4.3 | KAD_ECOLI | -
R288ABFC2 | H2O + L-glutamine -> NH4(+) + L-glutamate | periplasmic space | 1.4.1.13, 1.4.7.1, 3.5.1.2, 3.5.1.38, 4.3.3.6, 6.3.4.2, 6.3.5.2, 6.3.5.4, 6.3.5.5 | ASPG2_ECOLI | -
R29E5F92A | 2 H(+) + H2O + (S)-ureidoglycolate -> CO2 + 2 NH4(+) + glyoxylate | cytoplasm | 3.5.1.116, 3.5.3.19 | ALLA_ECOLI | -
R2A242E9B | 1-(5-phospho-beta-D-ribosyl)-5'-AMP + H2O -> 1-(5-phospho-beta-D-ribosyl)-5-[(5-phospho-beta-D-ribosylamino)methylideneamino]imidazole-4-carboxamide | cytoplasm | 3.5.4.19 | HIS2_ECOLI | -
R23B5E05B | 1-(5-phospho-beta-D-ribosyl)-5-[(5-phospho-beta-D-ribosylamino)methylideneamino]imidazole-4-carboxamide <-> 5-[(5-phospho-1-deoxy-D-ribulos-1-ylimino)methylamino]-1-(5-phospho-beta-D-ribosyl)imidazole-4-carboxamide | cytoplasm | 5.3.1.16 | HIS4_ECOLI | -
R37B1A3D7 | H2O + dopamine + O2 -> 3,4-dihydroxyphenylacetaldehyde + NH4(+) + H2O2 | periplasmic space | 1.4.3.21, 1.4.3.4, 1.4.9.2, 1.4.99.4 | AMO_ECOLI | -
R38D3B430 | (2R,3R)-2,3-dihydroxy-3-methylpentanoate -> H2O + (S)-3-methyl-2-oxopentanoate | cytoplasm | 4.2.1.9 | ILVD_ECOLI | -
R396FA75E | L-asparagine + H2O -> NH4(+) + L-aspartate | periplasmic space | 3.5.1.1, 3.5.1.38, 3.5.5.4 | ASPG2_ECOLI | -
R3BABACC5 | H2O + 6-phospho-D-glucono-1,5-lactone -> H(+) + 6-phospho-D-gluconate | cytoplasm | 3.1.1.31 | 6PGL_ECOLI | -
R2AC56194 | 6-phospho-D-gluconate -> H2O + 2-dehydro-3-deoxy-6-phospho-D-gluconate | cytoplasm | 4.2.1.12 | EDD_ECOLI | -
R3E9AABFB | 2 H(+) + NADH + But-2-enoyl-[acyl-carrier protein] -> Butyryl-[acp] + NAD(+) | cytoplasm | 1.3.1.9, 2.3.1.-, 2.3.1.86 | FABI_ECOLI | -
R10AB5DD4 | H(+) + carboxyacetyl-[acyl-carrier protein] + Butyryl-[acp] -> CO2 + 3-Oxohexanoyl-[acp] + holo-[acyl-carrier protein] | cytoplasm | 2.3.1.-, 2.3.1.179, 2.3.1.180, 2.3.1.41, 2.3.1.85, 2.3.1.86 | FABB_ECOLI or FABF_ECOLI | -
R42722B61 | (R)-3-Hydroxyoctanoyl-[acyl-carrier protein] -> H2O + (2E)-Octenoyl-[acp] | cytoplasm | 2.3.1.-, 2.3.1.85, 2.3.1.86, 4.2.1.58, 4.2.1.59, 4.2.1.61 | FABA_ECOLI or FABZ_ECOLI | -
R4DC45E96 | 2 H(+) + NADH + (2E)-Octenoyl-[acp] -> NAD(+) + octanoyl-[acyl-carrier protein] | cytoplasm | 1.3.1.9, 2.3.1.-, 2.3.1.86 | FABI_ECOLI | -
R6957F5DB | H(+) + carboxyacetyl-[acyl-carrier protein] + octanoyl-[acyl-carrier protein] -> CO2 + 3-Oxodecanoyl-[acp] + holo-[acyl-carrier protein] | cytoplasm | 2.3.1.-, 2.3.1.179, 2.3.1.180, 2.3.1.41, 2.3.1.85, 2.3.1.86 | FABB_ECOLI or FABF_ECOLI | -
R6F17ABAB | H2O + octanoyl-[acyl-carrier protein] -> H(+) + octanoate + holo-[acyl-carrier protein] | cytoplasm | 3.1.2.14, 3.1.2.21 | ACPH_ECOLI | -
R7962542C | 2 H(+) + (2E)-Octenoyl-[acp] + NADPH -> NADP(+) + octanoyl-[acyl-carrier protein] | cytoplasm | 1.3.1.10, 1.3.1.104, 1.3.1.39, 2.3.1.85, 2.3.1.86 | FABI_ECOLI | -
R432859D4 | GMP + H2O -> guanosine + phosphate | periplasmic space | 3.1.3.5 | APHA_ECOLI or USHA_ECOLI | -
R47B0699A | dTDP + ATP <-> dTTP + ADP | cytoplasm | 2.7.4.6 | KAD_ECOLI or NDK_ECOLI | -
R47C5746 | ADP-D-glycero-beta-D-manno-heptose -> ADP-L-glycero-beta-D-manno-heptose | cytoplasm | 5.1.3.20 | HLDD_ECOLI | -
R49A140F5 | N-succinyl-LL-2,6-diaminopimelate + H2O -> succinate + LL-2,6-diaminopimelate | cytoplasm | 3.5.1.18 | DAPE_ECOLI | -
R7177CB18 | meso-2,6-diaminopimelate <-> LL-2,6-diaminopimelate | cytoplasm | 5.1.1.7 | DAPF_ECOLI | -
R4C3800D5 | 2 H(+) + NADH + FAD -> FADH2 + NAD(+) | cytoplasm | 1.5.1.36, 1.5.1.37, 1.5.1.45 | FRE_ECOLI | -
R4D22A370 | dimethylallyl diphosphate <-> isopentenyl diphosphate | cytoplasm | 5.3.3.2 | IDI_ECOLI | -
R4E5FD3D5 | (2E)-geranyl diphosphate + isopentenyl diphosphate -> diphosphate + (2E,6E)-farnesyl diphosphate | cytoplasm | 2.5.1.10 | ISPA_ECOLI | -
RBCEFD4FC | dimethylallyl diphosphate + isopentenyl diphosphate -> (2E)-geranyl diphosphate + diphosphate | cytoplasm | 2.5.1.1 | ISPA_ECOLI | -
R4F4970AB | ATP + thiamine -> H(+) + thiamine phosphate + ADP | cytoplasm | 2.7.1.89 | THIK_ECOLI | -
R4F682028 | IMP + H2O -> inosine + phosphate | periplasmic space | 3.1.3.5, 3.1.3.99 | APHA_ECOLI or USHA_ECOLI | -
R50B2128A | H(+) + FAD + hexadecanoyl-CoA <-> FADH2 + (2E)-hexadecenoyl-CoA | cytoplasm | 1.3.3.6, 1.3.8.7, 1.3.8.8, 1.3.8.9, 1.3.99.-, 1.3.99.3 | FADE_ECOLI | -
RC4625E33 | H2O + (2E)-hexadecenoyl-CoA <-> (3S)-hydroxyhexadecanoyl-CoA | cytoplasm | 4.2.1.17, 4.2.1.74 | FADB_ECOLI or FADJ_ECOLI | -
R532BF475 | H2O + N-acetyl-D-muramate 6-phosphate -> (R)-lactate + N-acetyl-D-glucosamine 6-phosphate | cytoplasm | 4.2.1.126 | - | -
R5A5D106D | 2-deoxy-D-ribose 1-phosphate + guanine <-> 2'-deoxyguanosine + phosphate | cytoplasm | 2.4.2.1, 2.4.2.4 | DEOD_ECOLI or XAPA_ECOLI | -
R5B09D07F | (2R)-2,3-dihydroxy-3-methylbutanoate -> H2O + 3-methyl-2-oxobutanoate | cytoplasm | 4.2.1.9 | ILVD_ECOLI | -
R5B628301 | H(+) + NADH + 3-hydroxypyruvate -> D-glycerate + NAD(+) | cytoplasm | 1.1.1.26, 1.1.1.29, 1.1.1.81 | GHRA_ECOLI or GHRB_ECOLI | -
R4ED37718 | D-glycerate + ATP -> H(+) + 3-phospho-D-glycerate + ADP | cytoplasm | 2.7.1.31 | GLXK2_ECOLI | -
R435A649E | 3-phospho-D-glycerate <-> 2-phospho-D-glycerate | cytoplasm | 5.4.2.11, 5.4.2.12 | GPMA_ECOLI or GPMB_ECOLI or GPMI_ECOLI | -
RFDE90BF1 | 3-phospho-D-glycerate + ATP <-> 3-phospho-D-glyceroyl phosphate + ADP | cytoplasm | 2.7.2.3 | PGK_ECOLI | -
RE5F8030E | D-glycerate + ATP -> H(+) + 2-phospho-D-glycerate + ADP | cytoplasm | 2.7.1.165, 2.7.1.31 | GLXK1_ECOLI | -
R5E547493 | H(+) + 3-hydroxypyruvate + NADPH -> D-glycerate + NADP(+) | cytoplasm | 1.1.1.79, 1.1.1.81 | GHRA_ECOLI or GHRB_ECOLI | -
R661E3BB4 | H2O + L-cysteinylglycine -> glycine + L-cysteine | cytoplasm | 3.4.11.1, 3.4.11.2, 3.4.11.23, 3.4.13.-, 3.4.13.18 | AMPA_ECOLI or AMPN_ECOLI or PEPB_ECOLI or PEPD_ECOLI | -
RFDEE4B89 | H2O + L-cysteine -> H(+) + NH4(+) + pyruvate + hydrogen sulfide | cytoplasm | 4.4.1.1, 4.4.1.28, 4.4.1.8 | METC_ECOLI or TNAA_ECOLI | -
RA0B9C5E6 | O-acetyl-L-serine + hydrogen sulfide -> acetate + L-cysteine | cytoplasm | 2.5.1.47, 2.5.1.65 | CYSK_ECOLI or CYSM_ECOLI | -
R6BE54765 | H(+) + 2-dehydro-D-gluconate + NADPH -> D-gluconate + NADP(+) | cytoplasm | 1.1.1.215 | GHRB_ECOLI | -
RB17E351B | ATP + D-gluconate -> H(+) + 6-phospho-D-gluconate + ADP | cytoplasm | 2.7.1.12 | GNTK_ECOLI or IDNK_ECOLI | -
R6D5B2F8E | H2O + glutathione -> L-cysteinylglycine + L-glutamate | periplasmic space | 3.4.19.13 | GGT_ECOLI | -
R6DA3E4E0 | H(+) + ATP + D-glucopyranose 1-phosphate(2-) -> diphosphate + ADP-alpha-D-glucose | cytoplasm | 2.7.7.27 | GLGC_ECOLI | -
R717C6589 | H(+) + orotidine 5'-phosphate(3-) -> CO2 + UMP | cytoplasm | 4.1.1.23 | PYRF_ECOLI | -
R7333F617 | N-acetyl-D-glucosamine + ATP -> H(+) + N-acetyl-D-glucosamine 6-phosphate + ADP | cytoplasm | 2.7.1.59 | NAGK_ECOLI | -
R742C559C | H(+) + NADPH + 2-dehydropantoate -> NADP(+) + (R)-pantoate | cytoplasm | 1.1.1.169 | ILVC_ECOLI or PANE_ECOLI | -
R74A44969 | 7,8-dihydroneopterin -> glycolaldehyde + 6-hydroxymethyl-7,8-dihydropterin | cytoplasm | 4.1.2.25 | FOLB_ECOLI | -
RC147CBC4 | ATP + 6-hydroxymethyl-7,8-dihydropterin -> H(+) + (7,8-dihydropterin-6-yl)methyl diphosphate + AMP | cytoplasm | 2.7.6.3 | HPPK_ECOLI | -
R5E788AAB | H(+) + (7,8-dihydropterin-6-yl)methyl diphosphate + 4-aminobenzoate -> diphosphate + Dihydropteroate | cytoplasm | 2.5.1.15 | DHPS_ECOLI | -
R7633CF96 | 3 H2O + GTP -> 2 H(+) + diphosphate + formate + 2,5-diamino-6-hydroxy-4-(5-phosphoribosylamino)-pyrimidine | cytoplasm | 3.5.4.25 | RIBA_ECOLI | -
RA2FC8FAE | H(+) + H2O + 2,5-diamino-6-hydroxy-4-(5-phosphoribosylamino)-pyrimidine -> NH4(+) + 5-amino-6-(5-phospho-D-ribosylamino)uracil | cytoplasm | 3.5.4.26 | RIBD_ECOLI | -
RA50435 | H(+) + 5-amino-6-(5-phospho-D-ribosylamino)uracil + NADPH -> 5-amino-6-(5-phospho-D-ribitylamino)uracil + NADP(+) | cytoplasm | 1.1.1.193 | RIBD_ECOLI | -
R304892D8 | 5-amino-6-(5-phospho-D-ribitylamino)uracil + H2O -> 5-amino-6-(D-ribitylamino)uracil + phosphate | cytoplasm | 3.1.3.-, 3.1.3.104 | - | -
R77447400 | H(+) + H2O + guanine -> NH4(+) + xanthine | cytoplasm | 3.5.4.3 | GUAD_ECOLI | -
R782807B6 | UTP + H2O -> H(+) + diphosphate + UMP | cytoplasm | 3.6.1.8, 3.6.1.9 | MAZG_ECOLI | -
R7C854D89 | H2O + dTMP -> thymidine + phosphate | periplasmic space | 3.1.3.35, 3.1.3.5, 3.1.3.89 | APHA_ECOLI or USHA_ECOLI | -
R7E2E7140 | AMP + H2O -> adenosine + phosphate | periplasmic space | 3.1.3.5 | APHA_ECOLI or USHA_ECOLI | -
R7F408F74 | H(+) + CDP + thioredoxin -> thioredoxin disulfide + H2O + dCDP | cytoplasm | 1.17.4.1, 1.17.4.2 | (RIR1_ECOLI and RIR2_ECOLI and THIO2_ECOLI) or (RIR1_ECOLI and RIR2_ECOLI and THIO_ECOLI) | -
R815BFA1D | ATP + dGMP <-> dGDP + ADP | cytoplasm | 2.7.4.12, 2.7.4.13, 2.7.4.8 | KGUA_ECOLI | -
RA1BF3EE5 | dGTP + ADP <-> ATP + dGDP | cytoplasm | 2.7.4.6 | KAD_ECOLI or NDK_ECOLI | -
R85F605B7 | H2O + dAMP -> 2'-deoxyadenosine + phosphate | periplasmic space | 3.1.3.5, 3.1.3.89 | APHA_ECOLI or USHA_ECOLI | -
R8AB39667 | H(+) + biotinate sulfoxide + NADPH -> H2O + biotin + NADP(+) | cytoplasm | 1.-.-.- | BISC_ECOLI | -
R8CD42A12 | H2O + alpha,alpha-trehalose 6-phosphate -> alpha,alpha-trehalose + phosphate | cytoplasm | 3.1.3.12 | OTSB_ECOLI | -
RA598F23E | alpha,alpha-trehalose + H2O -> 2 D-glucose | cytoplasm | 3.2.1.28 | TREF_ECOLI | -
R8E3F7F8D | H2O + hexadecanoyl-CoA -> H(+) + hexadecanoate + CoA | cytoplasm | 3.1.2.2, 3.1.2.22 | TESB_ECOLI | -
R9699FFEC | H2O + D-fructose 1,6-bisphosphate -> D-fructose 6-phosphate + phosphate | cytoplasm | 3.1.3.11, 3.1.3.7 | F16PA_ECOLI or GLPX_ECOLI | -
R96A43781 | H2O + dGMP -> 2'-deoxyguanosine + phosphate | cytoplasm | 3.1.3.5, 3.1.3.89 | 5DNU_ECOLI or SURE_ECOLI | -
R973E9D4F | ATP + 5-(2-hydroxyethyl)-4-methylthiazole -> H(+) + ADP + 4-methyl-5-(2-phosphonooxyethyl)-thiazole | cytoplasm | 2.7.1.50 | THIM_ECOLI | -
R99B31807 | H(+) + L-arginine -> CO2 + agmatine | cytoplasm | 4.1.1.19 | ADIA_ECOLI | -
R4938DB0B | H2O + agmatine -> urea + putrescine | cytoplasm | 3.5.3.11 | SPEB_ECOLI | -
R9B73E10F | H(+) + R-3-hydroxypalmitoyl-acyl-carrierprotein- -> H2O + trans-Hexadec-2-enoyl-[acp] | cytoplasm | 2.3.1.-, 2.3.1.85, 2.3.1.86, 4.2.1.59, 4.2.1.61 | FABA_ECOLI or FABZ_ECOLI | -
R9D786FE4 | H2O + cytidine -> D-ribose + cytosine | cytoplasm | 3.2.2.3, 3.2.2.8 | RIHA_ECOLI or RIHB_ECOLI or RIHC_ECOLI | -
R4CA6511B | H(+) + H2O + cytosine -> NH4(+) + uracil | cytoplasm | 3.5.4.1 | CODA_ECOLI | -
RFB2F9386 | uracil + alpha-D-ribose 1-phosphate <-> uridine + phosphate | cytoplasm | 2.4.2.2, 2.4.2.3 | UDP_ECOLI | -
R3F42BDA9 | uridine + GTP -> H(+) + GDP + UMP | cytoplasm | 2.7.1.48 | URK_ECOLI | -
R9D79890B | D-mannonate -> H2O + 2-dehydro-3-deoxy-D-gluconate | cytoplasm | 4.2.1.8 | UXUA_ECOLI | -
RA4F6A05B | D-xylulose <-> aldehydo-D-xylose | cytoplasm | 5.3.1.5 | XYLA_ECOLI | -
RA8497557 | alpha-ribazole 5'-phosphate + H2O -> alpha-ribazole + phosphate | cytoplasm | 3.1.3.73 | COBC_ECOLI | -
RB036EF2A | adenosylcob(III)inamide-GDP + alpha-ribazole -> H(+) + GMP + adenosylcob(III)alamin | cytoplasm | 2.7.8.26 | COBS_ECOLI | -
R486071C7 | triphosphate + adenosylcob(III)alamin <-> ATP + cob(I)alamin | cytoplasm | 2.5.1.17 | BTUR_ECOLI | -
RA88B6AA | H(+) + GDP + thioredoxin -> thioredoxin disulfide + H2O + dGDP | cytoplasm | 1.17.4.1 | (RIR1_ECOLI and RIR2_ECOLI and THIO2_ECOLI) or (RIR1_ECOLI and RIR2_ECOLI and THIO_ECOLI) | -
RB757EBB | alpha,alpha-trehalose + H2O -> 2 D-glucose | periplasmic space | 3.2.1.28 | TREA_ECOLI | -
RB9161B64 | H2O + UDP-alpha-D-glucose -> 2 H(+) + UMP + D-glucopyranose 1-phosphate(2-) | periplasmic space | 3.6.1.45, 3.6.1.8, 3.6.1.9 | USHA_ECOLI | -
RBC3CBF86 | CDP + ADP <-> ATP + CMP | cytoplasm | 2.7.4.14, 2.7.4.25 | KCY_ECOLI | -
RBD7AEB7B | H(+) + L-arginine -> CO2 + agmatine | periplasmic space | 4.1.1.19 | SPEA_ECOLI | -
RBECD7378 | adenosine 5'-phosphosulfate + ATP -> H(+) + 3'-phosphoadenylyl sulfate + ADP | cytoplasm | 2.7.1.25 | CYSC_ECOLI | -
R190201DD | 3'-phosphoadenylyl sulfate + thioredoxin -> H(+) + sulfite + thioredoxin disulfide + adenosine 3',5'-bisphosphate | cytoplasm | 1.8.4.8 | (CYSH_ECOLI and THIO2_ECOLI) or (CYSH_ECOLI and THIO_ECOLI) | -
R5CD85618 | 4 H(+) + sulfite + 3 NADPH -> 3 H2O + 3 NADP(+) + hydrogen sulfide | cytoplasm | 1.8.1.2 | CYSI_ECOLI and CYSJ_ECOLI | -
RBEF6EB74 | 2 D-alanine + ATP <-> H(+) + D-alanyl-D-alanine + ADP + phosphate | cytoplasm | 6.3.2.4 | DDLA_ECOLI or DDLB_ECOLI | -
RBFEF09D | ATP + Adenosyl cobinamide -> 2 H(+) + ADP + adenosylcob(III)inamide phosphate | cytoplasm | 2.7.1.156 | COBU_ECOLI | -
R5B05460D | H(+) + GTP + adenosylcob(III)inamide phosphate -> diphosphate + adenosylcob(III)inamide-GDP | cytoplasm | 2.7.7.62 | COBU_ECOLI | -
RC16F2CB0 | AMP + H2O -> adenosine + phosphate | cytoplasm | 3.1.3.5 | SURE_ECOLI | -
RC1D5E0D2 | H(+) + acetyl-[acyl-carrier protein] + carboxyacetyl-[acyl-carrier protein] -> acetoacetyl-[acyl-carrier protein] + CO2 + holo-[acyl-carrier protein] | cytoplasm | 2.3.1.-, 2.3.1.179, 2.3.1.180, 2.3.1.41, 2.3.1.85, 2.3.1.86 | FABB_ECOLI or FABF_ECOLI | -
RC2D8CC50 | ATP + GDP <-> GTP + ADP | cytoplasm | 2.7.4.6 | KAD_ECOLI or NDK_ECOLI | -
RC8AE5CC9 | H(+) + H2O + dCTP -> NH4(+) + dUTP | cytoplasm | 3.5.4.13 | DCD_ECOLI | -
R562E14E9 | H2O + dUTP -> H(+) + diphosphate + dUMP | cytoplasm | 3.6.1.-, 3.6.1.23, 3.6.1.9 | DUT_ECOLI or NUDI_ECOLI | -
R5A65F96F | dUMP + ATP <-> dUDP + ADP | cytoplasm | 2.7.4.13, 2.7.4.4, 2.7.4.9 | PYRH_ECOLI | -
R887C9CD5 | ATP + dUDP <-> dUTP + ADP | cytoplasm | 2.7.4.6 | KAD_ECOLI or NDK_ECOLI | -
RD838F4FB | (6R)-5,10-methylenetetrahydrofolate + dUMP -> dTMP + 7,8-dihydrofolate | cytoplasm | 2.1.1.45 | TYSY_ECOLI | -
RC8BC298A | cytidine + GTP -> H(+) + GDP + CMP | cytoplasm | 2.7.1.213, 2.7.1.48 | URK_ECOLI | -
RCB2E3D7A | 2-isopropylmaleate + H2O <-> (2R,3S)-3-isopropylmalate | cytoplasm | 4.2.1.33 | LEUC_ECOLI and LEUD_ECOLI | -
RCBA09A9B | D-galactonate -> 2-dehydro-3-deoxy-D-galactonate + H2O | cytoplasm | 4.2.1.140, 4.2.1.6 | DGOD_ECOLI | -
R939CAEEE | 2-dehydro-3-deoxy-D-galactonate + ATP -> H(+) + ADP + 2-dehydro-3-deoxy-6-phospho-D-galactonate | cytoplasm | 2.7.1.178, 2.7.1.58 | DGOK_ECOLI | -
RCF166331 | H2O + O-phospho-L-serine -> L-serine + phosphate | periplasmic space | 3.1.3.3 | APHA_ECOLI | -
RCF6F5C84 | H2O + 2-phosphoglycolate -> glycolate + phosphate | cytoplasm | 3.1.3.18 | GPH_ECOLI | -
RD35D0E52 | H(+) + UTP + D-glucopyranose 1-phosphate(2-) -> diphosphate + UDP-alpha-D-glucose | cytoplasm | 2.7.7.23, 2.7.7.33, 2.7.7.64, 2.7.7.9 | GALU_ECOLI | -
RD4008875 | ATP + D-xylulose -> H(+) + D-xylulose 5-phosphate + ADP | cytoplasm | 2.7.1.17 | ARAB_ECOLI or XYLB_ECOLI | -
RD6795C13 | H2O + sarcosine + O2 -> H2O2 + glycine + formaldehyde | cytoplasm | 1.5.3.1 | MTOX_ECOLI | -
RD7F35508 | 4-hydroxy-2-oxopentanoate -> pyruvate + acetaldehyde | cytoplasm | 4.1.2.n4, 4.1.3.39 | HOA_ECOLI | -
RD9B8313F | UTP + ADP <-> UDP + ATP | cytoplasm | 2.7.4.6 | KAD_ECOLI or NDK_ECOLI | -
RE1C0FB28 | H(+) + NADH + (6R)-5,10-methylenetetrahydrofolate -> (6S)-5-methyl-5,6,7,8-tetrahydrofolate + NAD(+) | cytoplasm | 1.5.1.20 | METF_ECOLI | -
RE4767C03 | D-glucarate -> H2O + 5-dehydro-4-deoxy-D-glucarate | cytoplasm | 4.2.1.40 | GUDD_ECOLI or GUDX_ECOLI | -
RE64B5F73 | 2 H(+) + FAD + NADPH -> FADH2 + NADP(+) | cytoplasm | 1.5.1.30, 1.5.1.45 | CYSI_ECOLI and CYSJ_ECOLI | -
REA90D0 | H2O + L-ascorbate 6-phosphate -> 3-dehydro-L-gulonate 6-phosphate | cytoplasm | 3.1.1.- | ULAG_ECOLI | -
R79087A0D | H(+) + 3-dehydro-L-gulonate 6-phosphate -> L-xylulose 5-phosphate + CO2 | cytoplasm | 4.1.1.85 | SGBH_ECOLI or ULAD_ECOLI | -
R6B50E9D9 | L-xylulose 5-phosphate -> L-ribulose 5-phosphate | cytoplasm | 5.-.-.-, 5.1.3.22 | ULAE_ECOLI | -
REDB7BA55 | N-acetyl-D-mannosamine + ATP -> H(+) + N-acetyl-D-mannosamine 6-phosphate(2-) + ADP | cytoplasm | 2.7.1.60 | NANK_ECOLI | -
REE0758A9 | 7,8-diaminononanoate + CO2 + ATP -> 3 H(+) + dethiobiotin + ADP + phosphate | cytoplasm | 6.3.3.3 | BIOD1_ECOLI | -
RF21A99CA | D-mannose + ATP -> H(+) + aldehydo-D-mannose 6-phosphate + ADP | cytoplasm | 2.7.1.1, 2.7.1.2, 2.7.1.4, 2.7.1.55, 2.7.1.60, 2.7.1.7 | - | -
R7BC8D602 | aldehydo-D-mannose 6-phosphate <-> D-mannose 1-phosphate | cytoplasm | 5.4.2.2, 5.4.2.8 | MANB_ECOLI | -
R1158A76F | H(+) + GDP + D-mannose 1-phosphate -> GDP-alpha-D-mannose + phosphate | cytoplasm | 2.7.7.22, 2.7.7.69 | MANC_ECOLI | -
R28E1DF48 | GDP-alpha-D-mannose -> H2O + GDP-4-dehydro-alpha-D-rhamnose | cytoplasm | 4.2.1.47 | GM4D_ECOLI | -
RF617B30E | H(+) + meso-2,6-diaminopimelate -> CO2 + L-lysine | cytoplasm | 4.1.1.20 | DCDA_ECOLI | -
RC856C6A | H(+) + L-lysine -> CO2 + cadaverine | cytoplasm | 4.1.1.18 | DCLZ_ECOLI or LDCI_ECOLI | -
RF6A07521 | 2 H(+) + But-2-enoyl-[acyl-carrier protein] + NADPH -> Butyryl-[acp] + NADP(+) | cytoplasm | 1.3.1.10, 1.3.1.104, 1.3.1.39, 2.3.1.85, 2.3.1.86 | FABI_ECOLI | -
RF6B64CF0 | H2O + dGMP -> 2'-deoxyguanosine + phosphate | periplasmic space | 3.1.3.5, 3.1.3.89 | APHA_ECOLI or USHA_ECOLI | -
RF8CB769B | H2O + ATP + hydrogenselenide -> 2 H(+) + selenophosphate + AMP + phosphate | cytoplasm | 2.7.9.3 | SELD_ECOLI | -
RFBD175CD | H(+) + 5-carboxylatoamino-1-(5-O-phosphonato-D-ribosyl)imidazole(3-) <-> 5-amino-1-(5-phospho-D-ribosyl)imidazole-4-carboxylate | cytoplasm | 5.4.99.18 | PURE_ECOLI | -
RFD0BABE2 | H(+) + alpha-D-galactose 1-phosphate + ADP <-> ATP + alpha-D-galactose | cytoplasm | 2.7.1.6 | GAL1_ECOLI or WCAK_ECOLI | -
RFD334FED | H(+) + H2O + cytidine -> NH4(+) + uridine | cytoplasm | 3.5.4.5 | CDD_ECOLI | -
R266F0806 | pyridoxal 5'-phosphate + H2O -> pyridoxal + phosphate | cytoplasm | 3.1.3.74 | - | -
RE1E9863A | ATP + pyridoxal -> H(+) + pyridoxal 5'-phosphate + ADP | cytoplasm | 2.7.1.35 | PDXK_ECOLI or PDXY_ECOLI | -
R40B2620 | H2O + pyridoxine 5'-phosphate(2-) -> pyridoxine + phosphate | cytoplasm | 3.1.3.74 | - | -
R74E65BB2 | ATP + pyridoxine -> H(+) + pyridoxine 5'-phosphate(2-) + ADP | cytoplasm | 2.7.1.35 | PDXK_ECOLI | -
R9A4262A | O2 + pyridoxine 5'-phosphate(2-) -> pyridoxal 5'-phosphate + H2O2 | cytoplasm | 1.4.3.5 | PDXH_ECOLI | -
R47BD1A4 | H2O + pyridoxamine 5'-phosphate + O2 -> NH4(+) + pyridoxal 5'-phosphate + H2O2 | cytoplasm | 1.4.3.5 | PDXH_ECOLI | -
R718431EF | ATP + pyridoxamine -> H(+) + pyridoxamine 5'-phosphate + ADP | cytoplasm | 2.7.1.35 | PDXK_ECOLI | -
RFE8FD7B4 | H2O + pyridoxamine 5'-phosphate -> pyridoxamine + phosphate | cytoplasm | 3.1.3.74 | - | -
R8C029562 | propanoyl-CoA + phosphate -> CoA + propanoyl phosphate | cytoplasm | 2.3.1.222, 2.3.1.8 | PTA_ECOLI | -
R95F11FCA | propanoyl phosphate + ADP <-> ATP + propanoate | cytoplasm | 2.7.2.1, 2.7.2.15 | TDCD_ECOLI | -
RA12EF2ED | CoA + ATP + propanoate -> ADP + propanoyl-CoA + phosphate | cytoplasm | 6.2.1.13 | PRPE_ECOLI | -
R923AD9F1 | ATP + glycerol -> H(+) + sn-glycerol 3-phosphate + ADP | cytoplasm | 2.7.1.30 | GLPK_ECOLI | -
RC21A0F47 | H2O + sn-glycerol 3-phosphate -> glycerol + phosphate | cytoplasm | 3.1.3.2, 3.1.3.21, 3.1.3.25, 3.1.3.29 | SUPH_ECOLI | -